A KEGG organism pathway
Organism: Olsenella sp. oral taxon 807 (Prokaryotes > Bacteria > Actinomycetota > Olsenella)
Genes are placed on KEGG's reference pathway by orthology. The organism may not use every step.

## Reaction sequence 1
1) Pyruvate => (S)-2-Acetolactate. (S)-2-Acetolactate + CO2 <=> 2 Pyruvate (R00226, EC 2.2.1.6). Catalysed by acetolactate synthase I/II/III large subunit: ADJ70_08685, ADJ70_08700, ADJ70_13735; acetolactate synthase I/III small subunit: ADJ70_08690.
2) (S)-2-Acetolactate <=> 3-Hydroxy-3-methyl-2-oxobutanoic acid (R05071, EC 1.1.1.86). Catalysed by ketol-acid reductoisomerase: ADJ70_08695.
3) 3-Hydroxy-3-methyl-2-oxobutanoic acid => (R)-2,3-Dihydroxy-3-methylbutanoate. (R)-2,3-Dihydroxy-3-methylbutanoate + NADP+ <=> 3-Hydroxy-3-methyl-2-oxobutanoic acid + NADPH + H+ (R04440, EC 1.1.1.86). Catalysed by ketol-acid reductoisomerase: ADJ70_08695.
- Alternative to steps 2-3: (S)-2-Acetolactate => (R)-2,3-Dihydroxy-3-methylbutanoate. (R)-2,3-Dihydroxy-3-methylbutanoate + NADP+ <=> (S)-2-Acetolactate + NADPH + H+ (R04439, EC 1.1.1.86). Catalysed by ketol-acid reductoisomerase: ADJ70_08695.
4) (R)-2,3-Dihydroxy-3-methylbutanoate => 3-Methyl-2-oxobutanoic acid. (R)-2,3-Dihydroxy-3-methylbutanoate <=> 3-Methyl-2-oxobutanoic acid + H2O (R04441, EC 4.2.1.9). Catalysed by dihydroxy-acid dehydratase: ADJ70_08710.
5) 3-Methyl-2-oxobutanoic acid <=> L-Valine. L-Valine + 2-Oxoglutarate <=> 3-Methyl-2-oxobutanoic acid + L-Glutamate (R01214, EC 2.6.1.42). Catalysed by branched-chain amino acid aminotransferase: ADJ70_03825.
6) New starting compound: 2-Oxobutanoate => (S)-2-Aceto-2-hydroxybutanoate. Pyruvate + 2-Oxobutanoate <=> (S)-2-Aceto-2-hydroxybutanoate + CO2 (R08648, EC 2.2.1.6). Catalysed by acetolactate synthase I/II/III large subunit: ADJ70_08685, ADJ70_08700, ADJ70_13735; acetolactate synthase I/III small subunit: ADJ70_08690.
7) (S)-2-Aceto-2-hydroxybutanoate <=> (R)-3-Hydroxy-3-methyl-2-oxopentanoate (R05069, EC 1.1.1.86). Catalysed by ketol-acid reductoisomerase: ADJ70_08695.
8) (R)-3-Hydroxy-3-methyl-2-oxopentanoate => (R)-2,3-Dihydroxy-3-methylpentanoate. (R)-2,3-Dihydroxy-3-methylpentanoate + NADP+ <=> (R)-3-Hydroxy-3-methyl-2-oxopentanoate + NADPH + H+ (R05068, EC 1.1.1.86). Catalysed by ketol-acid reductoisomerase: ADJ70_08695.
9) (R)-2,3-Dihydroxy-3-methylpentanoate => (S)-3-Methyl-2-oxopentanoic acid. (R)-2,3-Dihydroxy-3-methylpentanoate <=> (S)-3-Methyl-2-oxopentanoic acid + H2O (R05070, EC 4.2.1.9). Catalysed by dihydroxy-acid dehydratase: ADJ70_08710.
10) (S)-3-Methyl-2-oxopentanoic acid <=> L-Isoleucine. L-Isoleucine + 2-Oxoglutarate <=> (S)-3-Methyl-2-oxopentanoic acid + L-Glutamate (R02199, EC 2.6.1.42). Catalysed by branched-chain amino acid aminotransferase: ADJ70_03825.

## Reaction sequence 2
1) Oxaloacetate + Acetyl-CoA => Citrate. Citrate + CoA <=> Acetyl-CoA + H2O + Oxaloacetate (R00351, EC 2.3.3.1). Catalysed by citrate synthase: ADJ70_12050.
2) Citrate => Isocitrate. Citrate <=> cis-Aconitate + H2O (R01325, EC 4.2.1.3). Catalysed by aconitate hydratase: acnA (ADJ70_12695). Then: Isocitrate <=> cis-Aconitate + H2O (R01900, EC 4.2.1.3). Catalysed by aconitate hydratase: acnA. Alternatively: Citrate <=> Isocitrate (R01324, EC 4.2.1.3). Catalysed by aconitate hydratase: acnA.
3) Isocitrate => 2-Oxoglutarate. Isocitrate + NADP+ <=> Oxalosuccinate + NADPH + H+ (R01899, EC 1.1.1.42). Catalysed by isocitrate dehydrogenase: ADJ70_11485. Then: Oxalosuccinate <=> 2-Oxoglutarate + CO2 (R00268, EC 1.1.1.42). Catalysed by isocitrate dehydrogenase: ADJ70_11485. Alternatively: Isocitrate + NADP+ <=> 2-Oxoglutarate + CO2 + NADPH + H+ (R00267, EC 1.1.1.42). Catalysed by isocitrate dehydrogenase: ADJ70_11485.

## Reaction sequence 3
1) L-Glutamate => N-Acetyl-L-glutamate. Acetyl-CoA + L-Glutamate <=> CoA + N-Acetyl-L-glutamate (R00259, EC 2.3.1.1). Catalysed by glutamate N-acetyltransferase / amino-acid N-acetyltransferase: ADJ70_11215; N-acetylglutamate synthase: ADJ70_06820.
2) N-Acetyl-L-glutamate => N-Acetyl-L-glutamate 5-phosphate. ATP + N-Acetyl-L-glutamate <=> ADP + N-Acetyl-L-glutamate 5-phosphate (R02649, EC 2.7.2.8). Catalysed by acetylglutamate kinase: ADJ70_11220.
3) N-Acetyl-L-glutamate 5-phosphate => N-Acetyl-L-glutamate 5-semialdehyde. N-Acetyl-L-glutamate 5-semialdehyde + Orthophosphate + NADP+ <=> N-Acetyl-L-glutamate 5-phosphate + NADPH + H+ (R03443, EC 1.2.1.38). Catalysed by N-acetyl-gamma-glutamyl-phosphate reductase: ADJ70_00515.
4) N-Acetyl-L-glutamate 5-semialdehyde => N-Acetylornithine. N-Acetylornithine + 2-Oxoglutarate <=> N-Acetyl-L-glutamate 5-semialdehyde + L-Glutamate (R02283, EC 2.6.1.11). Catalysed by acetylornithine/N-succinyldiaminopimelate aminotransferase: ADJ70_11225.
5) N-Acetylornithine => L-Ornithine. N-Acetylornithine + L-Glutamate <=> L-Ornithine + N-Acetyl-L-glutamate (R02282, EC 2.3.1.35). Catalysed by glutamate N-acetyltransferase / amino-acid N-acetyltransferase: ADJ70_11215.

## Reaction sequence 4
1) 3-Methyl-2-oxobutanoic acid + Acetyl-CoA => alpha-Isopropylmalate. alpha-Isopropylmalate + CoA <=> Acetyl-CoA + 3-Methyl-2-oxobutanoic acid + H2O (R01213, EC 2.3.3.13). Catalysed by 2-isopropylmalate synthase: ADJ70_08680.
2) alpha-Isopropylmalate => (2R,3S)-3-Isopropylmalate. alpha-Isopropylmalate <=> 2-Isopropylmaleate + H2O (R03968, EC 4.2.1.33). Catalysed by 3-isopropylmalate/(R)-2-methylmalate dehydratase large subunit: ADJ70_08720; 3-isopropylmalate/(R)-2-methylmalate dehydratase small subunit: leuD (ADJ70_08740). Then: (2R,3S)-3-Isopropylmalate <=> 2-Isopropylmaleate + H2O (R04001, EC 4.2.1.33). Catalysed by 3-isopropylmalate/(R)-2-methylmalate dehydratase large subunit: ADJ70_08720; 3-isopropylmalate/(R)-2-methylmalate dehydratase small subunit: leuD.
3) (2R,3S)-3-Isopropylmalate => 4-Methyl-2-oxopentanoate. (2R,3S)-3-Isopropylmalate + NAD+ <=> (2S)-2-Isopropyl-3-oxosuccinate + NADH + H+ (R04426, EC 1.1.1.85). Catalysed by 3-isopropylmalate dehydrogenase: ADJ70_08745. Then: 4-Methyl-2-oxopentanoate + CO2 <=> (2S)-2-Isopropyl-3-oxosuccinate (R01652). Non-enzymatic.

## Reaction sequence 5 (genes listed for only part of it)
1) Pyruvate => (R)-2-Methylmalate. Reaction R07399. No gene is listed for this step.
2) (R)-2-Methylmalate => 2-Methylmaleate. (R)-2-Methylmalate <=> 2-Methylmaleate + H2O (R03896, EC 4.2.1.35). Catalysed by 3-isopropylmalate/(R)-2-methylmalate dehydratase large subunit: ADJ70_08720; 3-isopropylmalate/(R)-2-methylmalate dehydratase small subunit: leuD.
3) 2-Methylmaleate => D-erythro-3-Methylmalate. 2-Methylmaleate + H2O <=> D-erythro-3-Methylmalate (R03898, EC 4.2.1.35). Catalysed by 3-isopropylmalate/(R)-2-methylmalate dehydratase large subunit: ADJ70_08720; 3-isopropylmalate/(R)-2-methylmalate dehydratase small subunit: leuD.
4) D-erythro-3-Methylmalate => 2-Oxobutanoate. 2-Oxobutanoate + CO2 + NADH + H+ <=> D-erythro-3-Methylmalate + NAD+ (R00994, EC 1.1.1.85). Catalysed by 3-isopropylmalate dehydrogenase: ADJ70_08745.

## Further reactions
- L-Aspartate => 4-Phospho-L-aspartate. ATP + L-Aspartate <=> ADP + 4-Phospho-L-aspartate (R00480, EC 2.7.2.4). Catalysed by aspartate kinase: ADJ70_09025.
- 4-Phospho-L-aspartate => L-Aspartate 4-semialdehyde. L-Aspartate 4-semialdehyde + Orthophosphate + NADP+ <=> 4-Phospho-L-aspartate + NADPH + H+ (R02291, EC 1.2.1.11). Catalysed by aspartate-semialdehyde dehydrogenase: ADJ70_09030.
- 2-Oxoglutarate <=> L-Glutamate. L-Alanine + 2-Oxoglutarate <=> Pyruvate + L-Glutamate (R00258, EC 2.6.1.2). Catalysed by alanine-synthesizing transaminase: ADJ70_03890.
- Links 2-Oxoglutarate + L-Phenylalanine and L-Glutamate + Phenylpyruvate. L-Phenylalanine + 2-Oxoglutarate <=> Phenylpyruvate + L-Glutamate (R00694, EC 2.6.1.1). Catalysed by aspartate aminotransferase: ADJ70_05140.
- Links 2-Oxoglutarate + L-Tyrosine and L-Glutamate + 3-(4-Hydroxyphenyl)pyruvate. L-Tyrosine + 2-Oxoglutarate <=> 3-(4-Hydroxyphenyl)pyruvate + L-Glutamate (R00734, EC 2.6.1.1). Catalysed by aspartate aminotransferase: ADJ70_05140.
- Pyruvate => Acetyl-CoA. 2 Reduced ferredoxin + Acetyl-CoA + CO2 + 2 H+ <=> 2 Oxidized ferredoxin + Pyruvate + CoA (R01196, EC 1.2.7.1). Catalysed by pyruvate-ferredoxin/flavodoxin oxidoreductase: ADJ70_08130.
- Pyruvate => Acetyl-CoA. Pyruvate + CoA + Oxidized flavodoxin <=> Acetyl-CoA + CO2 + Reduced flavodoxin (R10866, EC 1.2.8.1). Catalysed by pyruvate-ferredoxin/flavodoxin oxidoreductase: ADJ70_08130.
- 2-Oxobutanoate <=> (S)-2-Aminobutanoate. (S)-2-Aminobutanoate + 2-Oxoglutarate <=> 2-Oxobutanoate + L-Glutamate (R10991, EC 2.6.1.42). Catalysed by branched-chain amino acid aminotransferase: ADJ70_03825.
- Oxaloacetate <=> L-Aspartate. L-Aspartate + 2-Oxoglutarate <=> Oxaloacetate + L-Glutamate (R00355, EC 2.6.1.1). Catalysed by aspartate aminotransferase: ADJ70_05140.
- alpha-Isopropylmalate => (2R,3S)-3-Isopropylmalate. (2R,3S)-3-Isopropylmalate <=> alpha-Isopropylmalate (R10170, EC 4.2.1.33). Catalysed by 3-isopropylmalate/(R)-2-methylmalate dehydratase large subunit: ADJ70_08720; 3-isopropylmalate/(R)-2-methylmalate dehydratase small subunit: leuD.
- (2R,3S)-3-Isopropylmalate => 4-Methyl-2-oxopentanoate. (2R,3S)-3-Isopropylmalate + NAD+ <=> 4-Methyl-2-oxopentanoate + CO2 + NADH + H+ (R10052, EC 1.1.1.85). Catalysed by 3-isopropylmalate dehydrogenase: ADJ70_08745.
- 4-Methyl-2-oxopentanoate <=> L-Leucine. L-Leucine + 2-Oxoglutarate <=> 4-Methyl-2-oxopentanoate + L-Glutamate (R01090, EC 2.6.1.42). Catalysed by branched-chain amino acid aminotransferase: ADJ70_03825.
- 2-(2'-Methylthio)ethylmalic acid <=> 3-(2'-Methylthio)ethylmalic acid (R08620, EC 4.2.1.170). Catalysed by 3-isopropylmalate/(R)-2-methylmalate dehydratase large subunit: ADJ70_08720.
- Links 2-Oxo-5-methylthiopentanoic acid and Homomethionine. 2-Oxo-5-methylthiopentanoic acid + L-Amino acid <=> Homomethionine + 2-Oxo acid (R08622, EC 2.6.1.-). Catalysed by branched-chain amino acid aminotransferase: ADJ70_03825.
- 2-(3'-Methylthio)propylmalic acid <=> 3-(3'-Methylthio)propylmalic acid (R08624, EC 4.2.1.170). Catalysed by 3-isopropylmalate/(R)-2-methylmalate dehydratase large subunit: ADJ70_08720.
- Links 2-Oxo-6-methylthiohexanoic acid and Dihomomethionine. 2-Oxo-6-methylthiohexanoic acid + L-Amino acid <=> Dihomomethionine + 2-Oxo acid (R08626, EC 2.6.1.-). Catalysed by branched-chain amino acid aminotransferase: ADJ70_03825.
- 2-(4'-Methylthio)butylmalic acid <=> 3-(4'-Methylthio)butylmalic acid (R08628, EC 4.2.1.170). Catalysed by 3-isopropylmalate/(R)-2-methylmalate dehydratase large subunit: ADJ70_08720.
- 2-(5'-Methylthio)pentylmalic acid <=> 3-(5'-Methylthio)pentylmalic acid (R08634, EC 4.2.1.170). Catalysed by 3-isopropylmalate/(R)-2-methylmalate dehydratase large subunit: ADJ70_08720.
- 2-(6'-Methylthio)hexylmalic acid <=> 3-(6'-Methylthio)hexylmalic acid (R08641, EC 4.2.1.170). Catalysed by 3-isopropylmalate/(R)-2-methylmalate dehydratase large subunit: ADJ70_08720.
- 2-(7'-Methylthio)heptylmalic acid <=> 3-(7'-Methylthio)heptylmalic acid (R08645, EC 4.2.1.170). Catalysed by 3-isopropylmalate/(R)-2-methylmalate dehydratase large subunit: ADJ70_08720.

The pathway described above: 2-Oxocarboxylic acid metabolism - Olsenella sp. oral taxon 807
KEGG pathway olo01210
Class: Pathway map

2-Oxocarboxylic acids, also called 2-oxo acids and alpha-keto acids, are the most elementary set of metabolites that includes pyruvate (2-oxopropanoate), 2-oxobutanoate, oxaloacetate (2-oxosuccinate) and 2-oxoglutarate. This diagram illustrates the architecture of chain extension and modification reaction modules for 2-oxocarboxylic acids. The chain extension module RM001 is a tricarboxylic pathway where acetyl-CoA derived carbon is used to extend the chain length by one. The chain modification modules RM002 (including RM032) and RM033, together with a reductive amination step (RC00006 or RC00036), generate basic and branched-chain amino acids, respectively. The modification module RM030 is used in the biosynthesis of glucosinolates, a class of plant secondary metabolites, for conversion to oxime followed by addition of thio-glucose moiety. Furthermore, the chain extension from 2-oxoadipate to 2-oxosuberate is followed by coenzyme B biosynthesis in methonogenic archaea.

## Modules complete in this genome
- Valine/isoleucine biosynthesis, pyruvate => valine / 2-oxobutanoate => isoleucine (M00019)
- Ornithine biosynthesis, glutamate => ornithine (M00028)
- Citrate cycle, first carbon oxidation, oxaloacetate => 2-oxoglutarate (M00010)
- Leucine biosynthesis, 2-oxoisovalerate => 2-oxoisocaproate (M00432)
- Pyruvate oxidation, pyruvate => acetyl-CoA (M00307)

## Related pathways
- Citrate cycle (TCA cycle); Arginine biosynthesis; Alanine, aspartate and glutamate metabolism; Glycine, serine and threonine metabolism; Cysteine and methionine metabolism; Valine, leucine and isoleucine biosynthesis; Lysine biosynthesis; Lysine degradation; Pyruvate metabolism; Propanoate metabolism; Methane metabolism
